RA10 (SystemsBioinformatics/pub-data): ubiquinol-8 biosynthesis (prokaryotic)
Organism: Pseudomonas putida KT2440
6 reactions and 5 genes.

1. 3-demethylubiquinone-8 3-O-methyltransferase, EC 2.1.1.64
   3-demethylubiquinol-8 + S-adenosyl-L-methionine => S-adenosyl-L-homocysteine + ubiquinol-8 + H+  (system)
   Genes: PP_1765

2. 3-octaprenyl-4-hydroxybenzoate decarboxylase, EC 4.1.1.98
   3-octaprenyl-4-hydroxybenzoate + H+ => 2-octaprenylphenol + CO2  (system)
   Genes: PP_5213

3. 2-octaprenylphenol hydroxylase;2-octaprenylphenol 6-hydroxylase
   2-octaprenylphenol + NADPH + oxygen + H+ => 3-(all-trans-octaprenyl)benzene-1,2-diol + NADP+ + H2O  (system)
   Genes: PP_5197

4. 2-octaprenyl-6-hydroxyphenol methylase, EC 2.1.1.222
   3-(all-trans-octaprenyl)benzene-1,2-diol + S-adenosyl-L-methionine => 2-methoxy-6-(all-trans-octaprenyl)phenol + S-adenosyl-L-homocysteine + H+  (system)
   Genes: PP_1765

5. 2-methoxy-6-(all-trans-octaprenyl)phenol 4-hydroxylase;2-octaprenyl-6-methoxyphenol hydroxylase
   2-methoxy-6-(all-trans-octaprenyl)phenol + NADPH + oxygen + H+ => NADP+ + 2-methoxy-6-all trans-octaprenyl-1,4-benzoquinol + H2O  (system)
   Genes: PP_5199

6. 2-octaprenyl-6-methoxy-1,4-benzoquinone methylase, EC 2.1.1.201
   2-methoxy-6-all trans-octaprenyl-1,4-benzoquinol + S-adenosyl-L-methionine => S-adenosyl-L-homocysteine + 6-methoxy-3-methyl-2-all-trans-octaprenyl-1,4-benzoquinol + H+  (system)
   Genes: PP_5011